Phenylalanine, tyrosine and tryptophan biosynthesis in Clostridium botulinum (strain Alaska E43 / Type E3)
Subsystem of Path2Models BMID000000141657, a genome-scale metabolic model of Clostridium botulinum (strain Alaska E43 / Type E3). It holds 28 reactions and 39 genes.
The model assigns no subsystems; reactions are grouped by the KEGG pathway of their KEGG reaction, so a group may be only a fragment of its pathway. Arrows are two-way because the pipeline did not curate directions.

- H2O + D-glyceraldehyde 3-phosphate + L-tryptophan zwitterion <=> L-serine + (1S,2R)-1-C-(indol-3-yl)glycerol 3-phosphate(2-) in the intracellular. L-serine hydro-lyase [adding 1-C-(indol-3-yl)glycerol 3-phosphate; L-tryptophan and glyceraldehyde-3-phosphate-forming] (EC 4.2.1.20), encoded by CLH_1805 or CLH_3241 or MetaCyc_GHKO_1797_MONOMER or MetaCyc_GHKO_3230_MONOMER.
- indole + D-glyceraldehyde 3-phosphate <=> (1S,2R)-1-C-(indol-3-yl)glycerol 3-phosphate(2-) in the intracellular. (1S,2R)-1-C-(indol-3-yl)glycerol 3-phosphate D-glyceraldehyde-3-phosphate-lyase (EC 4.1.2.8, 4.2.1.20), encoded by CLH_3241 or MetaCyc_GHKO_1797_MONOMER or MetaCyc_GHKO_3230_MONOMER.
- H(+) + 1-(2-carboxylatophenylamino)-1-deoxy-D-ribulose 5-phosphate(3-) <=> CO(2) + H2O + (1S,2R)-1-C-(indol-3-yl)glycerol 3-phosphate(2-) in the intracellular. 1-(2-Carboxyphenylamino)-1-deoxy-D-ribulose-5-phosphate carboxy-lyase(cyclizing) (EC 4.1.1.48), no gene assigned.
- H(+) + prephenate <=> CO(2) + H2O + keto-phenylpyruvate in the intracellular. prephenate hydro-lyase (decarboxylating; phenylpyruvate-forming) (EC 1.3.1.12, 4.2.1.51, 4.2.1.91), encoded by CLH_2890.
- H(+) + L-arogenate(1-) <=> CO(2) + H2O + L-phenylalanine in the intracellular. L-arogenate hydro-lyase (decarboxylating; L-phenylalanine-forming) (EC 4.2.1.51, 4.2.1.91), encoded by CLH_2890.
- prephenate + NAD(+) <=> NADH(2-) + CO(2) + 3-(4-hydroxyphenyl)pyruvate in the intracellular. Prephenate:NAD+ oxidoreductase(decarboxylating) (EC 1.3.1.12, 1.3.1.43, 1.3.1.52), encoded by CLH_2886 or MetaCyc_GHKO_2877_MONOMER.
- 2-oxoglutarate + L-tyrosine zwitterion <=> 3-(4-hydroxyphenyl)pyruvate + L-glutamate in the intracellular. L-tyrosine:2-oxoglutarate aminotransferase (EC 2.6.1.1, 2.6.1.5, 2.6.1.57, 2.6.1.9), encoded by CLH_0758 or CLH_3045 or CLH_2629 or MetaCyc_GHKO_1482_MONOMER.
- CO(2) + 3-(4-hydroxyphenyl)pyruvate + NADPH <=> NADP(+) + prephenate in the intracellular. Prephenate:NADP+ oxidoreductase(decarboxylating) (EC 1.3.1.13, 1.3.1.43), encoded by CLH_2886.
- H(+) + NADPH + 3-Dehydroshikimate <=> NADP(+) + shikimate in the intracellular. Shikimate:NADP+ 3-oxidoreductase (EC 1.1.1.25, 1.1.1.282), encoded by CLH_0668 or CLH_2889 or MetaCyc_GHKO_663_MONOMER or MetaCyc_GHKO_2880_MONOMER.
- H(+) + 3-phosphoshikimate + ADP <=> ATP + shikimate in the intracellular. ATP:shikimate 3-phosphotransferase (EC 2.7.1.71), encoded by CLH_2888 or MetaCyc_GHKO_2879_MONOMER.
- 3-Dehydroshikimate + pyrroloquinoline quinol(3-) <=> pyrroloquinoline quinone + shikimate in the intracellular. Shikimate:pyrroloquinoline-quinone 3-oxidoreductase (EC 1.1.5.8, 1.1.99.25), encoded by CLH_0668 or CLH_2889.
- H(+) + NADH(2-) + 3-Dehydroshikimate <=> shikimate + NAD(+) in the intracellular. shikimate:NAD+ 3-oxidoreductase (EC 1.1.1.-, 1.1.1.25, 1.1.1.282), encoded by CLH_0668 or CLH_2889.
- H2O + NAD(+) + L-phenylalanine <=> H(+) + NADH(2-) + NH4(+) + keto-phenylpyruvate in the intracellular. L-phenylalanine:NAD+ oxidoreductase (deaminating) (EC 1.4.1.20, 1.4.1.9), encoded by CLH_0758 or CLH_2629 or CLH_3045.
- H2O + dioxygen + L-phenylalanine <=> NH4(+) + keto-phenylpyruvate + hydrogen peroxide in the intracellular. L-Phenylalanine:oxygen oxidoreductase (deaminating) (EC 1.4.3.2), encoded by CLH_0758 or CLH_2629 or CLH_3045.
- H(+) + H2O + dioxygen + L-tyrosine zwitterion <=> H(+) + NH4(+) + 3-(4-hydroxyphenyl)pyruvate + hydrogen peroxide in the intracellular. L-Tyrosine:oxygen oxidoreductase (deaminating) (EC 1.4.3.2), encoded by CLH_0758 or CLH_2629 or CLH_3045.
- pyruvate + L-tyrosine zwitterion <=> 3-(4-hydroxyphenyl)pyruvate + L-alanine zwitterion in the intracellular. L-tyrosine:pyruvate aminotransferase (EC 2.6.1.58), encoded by CLH_0758 or CLH_2629 or CLH_3045.
- pyruvate + L-phenylalanine <=> keto-phenylpyruvate + L-alanine zwitterion in the intracellular. L-phenylalanine:pyruvate aminotransferase (EC 2.6.1.58), encoded by CLH_0758 or CLH_2629 or CLH_3045.
- 2-oxoglutarate + L-phenylalanine <=> keto-phenylpyruvate + L-glutamate in the intracellular. L-Phenylalanine:2-oxoglutarate aminotransferase (EC 2.6.1.1, 2.6.1.24, 2.6.1.42, 2.6.1.5, 2.6.1.57, 2.6.1.58, 2.6.1.60, 2.6.1.7, 2.6.1.9), encoded by CLH_2629 or CLH_0758 or CLH_3045 or MetaCyc_GHKO_3036_MONOMER or MetaCyc_GHKO_3206_MONOMER or MetaCyc_GHKO_753_MONOMER or MetaCyc_GHKO_2719_MONOMER.
- H(+) + anthranilate + pyruvate + L-glutamate <=> chorismate(2-) + L-glutamine zwitterion in the intracellular. Chorismate pyruvate-lyase (amino-accepting) (EC 4.1.3.27), no gene assigned.
- chorismate(2-) + phosphate <=> 5-O-(1-carboxylatovinyl)-3-phosphonatoshikimate in the intracellular. 5-O-(1-Carboxyvinyl)-3-phosphoshikimate phosphate-lyase (chorismate-forming) (EC 4.2.3.5), encoded by CLH_2891 or MetaCyc_GHKO_2882_MONOMER.
- 3-phosphoshikimate + phosphoenolpyruvate <=> 5-O-(1-carboxylatovinyl)-3-phosphonatoshikimate + phosphate in the intracellular. Phosphoenolpyruvate:3-phosphoshikimate 5-O-(1-carboxyvinyl)-transferase (EC 2.5.1.19), encoded by CLH_2892 or MetaCyc_GHKO_2883_MONOMER.
- chorismate(2-) <=> prephenate in the intracellular. Chorismate pyruvatemutase (EC 5.4.99.5), encoded by CLH_2637 or CLH_2890 or MetaCyc_GHKO_2881_MONOMER.
- H2O + L-tryptophan zwitterion <=> indole + L-serine in the intracellular. L-serine hydro-lyase (adding indole; L-tryptophan-forming) (EC 4.2.1.122, 4.2.1.20), encoded by CLH_1805 or CLH_3241 or MetaCyc_GHKO_1797_MONOMER or MetaCyc_GHKO_3230_MONOMER.
- H2O + D-erythrose 4-phosphate(2-) + phosphoenolpyruvate <=> 7-phospho-2-dehydro-3-deoxy-D-arabino-heptonate + phosphate in the intracellular. Phosphoenolpyruvate:D-erythrose-4-phosphate C-(1-carboxyvinyl)transferase (phosphate hydrolysing, 2-carboxy-2-oxoethyl-forming) (EC 2.5.1.54, 4.1.2.15), encoded by CLH_2887 or CLH_2894 or MetaCyc_GHKO_2878_MONOMER or MetaCyc_GHKO_2885_MONOMER.
- (-)-3-dehydroquinate + phosphate <=> 7-phospho-2-dehydro-3-deoxy-D-arabino-heptonate in the intracellular. 2-Dehydro-3-deoxy-D-arabino-heptonate 7-phosphate phosphate-lyase (cyclyzing) (EC 4.2.3.4, 4.6.1.3), encoded by CLH_2893 or MetaCyc_GHKO_2884_MONOMER.
- H2O + 3-Dehydroshikimate <=> (-)-3-dehydroquinate in the intracellular. 3-Dehydroquinate hydro-lyase (EC 4.2.1.10), encoded by CLH_0667 or CLH_2028 or MetaCyc_GHKO_662_MONOMER or MetaCyc_GHKO_2020_MONOMER.
- anthranilate + 5-phosphoribosyl diphosphate <=> diphosphate(3-) + N-(5-phosphonato-beta-D-ribosyl)anthranilate in the intracellular. N-(5-Phospho-D-ribosyl)anthranilate:pyrophosphate phosphoribosyl-transferase (EC 2.4.2.18), no gene assigned.
- N-(5-phosphonato-beta-D-ribosyl)anthranilate <=> 1-(2-carboxylatophenylamino)-1-deoxy-D-ribulose 5-phosphate(3-) in the intracellular. N-(5-Phospho-beta-D-ribosyl)anthranilate ketol-isomerase (EC 5.3.1.24), encoded by CLH_2753 or MetaCyc_GHKO_2744_MONOMER.

Genes: CLH_1805, CLH_3241, MetaCyc_GHKO_1797_MONOMER, MetaCyc_GHKO_3230_MONOMER, CLH_0758, CLH_3045, CLH_2629, MetaCyc_GHKO_1482_MONOMER, MetaCyc_GHKO_3036_MONOMER, MetaCyc_GHKO_3206_MONOMER, MetaCyc_GHKO_753_MONOMER, MetaCyc_GHKO_2719_MONOMER, CLH_2887, CLH_2894, MetaCyc_GHKO_2878_MONOMER, MetaCyc_GHKO_2885_MONOMER, CLH_2891, MetaCyc_GHKO_2882_MONOMER, CLH_2753, MetaCyc_GHKO_2744_MONOMER, CLH_2637, CLH_2890, MetaCyc_GHKO_2881_MONOMER, CLH_2886, MetaCyc_GHKO_2877_MONOMER, CLH_2892, MetaCyc_GHKO_2883_MONOMER, CLH_2888, MetaCyc_GHKO_2879_MONOMER, CLH_0668, CLH_2889, MetaCyc_GHKO_663_MONOMER, MetaCyc_GHKO_2880_MONOMER, CLH_0667, CLH_2028, MetaCyc_GHKO_662_MONOMER, MetaCyc_GHKO_2020_MONOMER, CLH_2893, MetaCyc_GHKO_2884_MONOMER